A KEGG organism pathway
Organism: Mustela putorius furo (domestic ferret) (Eukaryotes > Animals > Mammals > Carnivora) (part 13 of 14)
The steps and any description are KEGG's general ones. This genome's genes are matched to them by orthology.

Further reactions
5(S)-HPETE <=> 5(S)-HETE. 2 Glutathione + 5(S)-HPETE <=> Glutathione disulfide + 5(S)-HETE + H2O (R07034, EC 1.11.1.12). Catalysed by phospholipid-hydroperoxide glutathione peroxidase: GPX4.
Leukotriene C4 <=> Leukotriene A4. Leukotriene A4 + Glutathione <=> Leukotriene C4 (R03059, EC 4.4.1.20). Catalysed by leukotriene-C4 synthase: LTC4S (101681631).
3-Mercaptolactate <=> Mercaptopyruvate. 3-Mercaptolactate + NAD+ <=> Mercaptopyruvate + NADH + H+ (R03104, EC 1.1.1.27). Catalysed by L-lactate dehydrogenase: 101679751, LDHA, 101686916, LDHC, LDHAL6A, LDHB, 101694133.
N-Formyl-L-aspartate <=> L-Aspartate. N-Formyl-L-aspartate + H2O <=> Formate + L-Aspartate (R00526, EC 3.5.1.15). Catalysed by aspartoacylase: ASPA, 106003284.
4-Trimethylammoniobutanal <=> 4-Trimethylammoniobutanoate. 4-Trimethylammoniobutanal + NAD+ + H2O <=> 4-Trimethylammoniobutanoate + NADH + H+ (R03283, EC 1.2.1.3, 1.2.1.47). Catalysed by aldehyde dehydrogenase (NAD+): ALDH2, ALDH16A1, ALDH3A2, ALDH1B1; aldehyde dehydrogenase family 9 member A1: ALDH9A1; aldehyde dehydrogenase family 7 member A1: ALDH7A1.
4-Trimethylammoniobutanoate <=> Carnitine. 4-Trimethylammoniobutanoate + 2-Oxoglutarate + Oxygen <=> Carnitine + Succinate + CO2 (R02397, EC 1.14.11.1). Catalysed by gamma-butyrobetaine dioxygenase: BBOX1 (101684619).
D-myo-Inositol 1,3-bisphosphate <=> Inositol 1-phosphate. D-myo-Inositol 1,3-bisphosphate + H2O <=> Inositol 1-phosphate + Orthophosphate (R03330, EC 3.1.3.64). Catalysed by myotubularin: MTM1.
Protein lysine <=> Procollagen 5-hydroxy-L-lysine. Protein lysine + 2-Oxoglutarate + Oxygen <=> Procollagen 5-hydroxy-L-lysine + Succinate + CO2 (R03376, EC 1.14.11.4). Catalysed by procollagen-lysine,2-oxoglutarate 5-dioxygenase 1: PLOD1 (101692188); procollagen-lysine,2-oxoglutarate 5-dioxygenase 2: PLOD2 (101690556); lysyl hydroxylase/galactosyltransferase/glucosyltransferase: PLOD3 (101679995).
Procollagen 5-hydroxy-L-lysine <=> 5-(D-Galactosyloxy)-L-lysine-procollagen. UDP-alpha-D-galactose + Procollagen 5-hydroxy-L-lysine <=> UDP + 5-(D-Galactosyloxy)-L-lysine-procollagen (R03380, EC 2.4.1.50). Catalysed by collagen beta-1,O-galactosyltransferase: COLGALT2 (101672669), COLGALT1 (101692644); lysyl hydroxylase/galactosyltransferase/glucosyltransferase: PLOD3.
L-Hydroxylysine <=> 5-Phosphooxy-L-lysine. GTP + L-Hydroxylysine <=> GDP + 5-Phosphooxy-L-lysine (R03378, EC 2.7.1.81). Catalysed by hydroxylysine kinase: HYKK (101688302).
5-Phosphooxy-L-lysine <=> L-2-Aminoadipate 6-semialdehyde. 5-Phosphooxy-L-lysine + H2O <=> L-2-Aminoadipate 6-semialdehyde + Ammonia + Orthophosphate (R10270, EC 4.2.3.134). Catalysed by 5-phosphonooxy-L-lysine phospho-lyase: PHYKPL (101687819).
1-(1-Alkenyl)-sn-glycero-3-phosphoethanolamine <=> sn-Glycero-3-phosphoethanolamine. 1-(1-Alkenyl)-sn-glycero-3-phosphoethanolamine + H2O <=> Aldehyde + sn-Glycero-3-phosphoethanolamine (R03415, EC 3.3.2.2). Catalysed by alkenylglycerophosphocholine hydrolase: TMEM86B (101675822), TMEM86A (101690922).
N6,N6,N6-Trimethyl-L-lysine <=> (3S)-3-Hydroxy-N6,N6,N6-trimethyl-L-lysine. N6,N6,N6-Trimethyl-L-lysine + 2-Oxoglutarate + Oxygen <=> (3S)-3-Hydroxy-N6,N6,N6-trimethyl-L-lysine + Succinate + CO2 (R03451, EC 1.14.11.8). Catalysed by trimethyllysine dioxygenase: TMLHE (101681440).
1D-myo-Inositol 3,4,5,6-tetrakisphosphate <=> 1D-myo-Inositol 1,3,4,5,6-pentakisphosphate. ATP + 1D-myo-Inositol 3,4,5,6-tetrakisphosphate <=> ADP + 1D-myo-Inositol 1,3,4,5,6-pentakisphosphate (R03479, EC 2.7.1.134). Catalysed by inositol-1,3,4-trisphosphate 5/6-kinase / inositol-tetrakisphosphate 1-kinase: ITPK1.
Phylloquinone <=> Vitamin K1 epoxide. Phylloquinone + Oxidized dithiothreitol + H2O <=> Vitamin K1 epoxide + Dithiothreitol (R03511, EC 1.17.4.4). Catalysed by vitamin-K-epoxide reductase (warfarin-sensitive): VKORC1 (101677403), VKORC1L1 (101685820).
Vitamin K1 epoxide <=> Phylloquinol. Gla protein + Vitamin K1 epoxide + H2O <=> Gla protein precursor + Phylloquinol + CO2 + Oxygen (R05144, EC 4.1.1.90). Catalysed by vitamin K-dependent gamma-carboxylase: GGCX (101674852).
2-Hydroxyglutarate <=> 2-Oxoglutarate. 2-Hydroxyglutarate + FAD <=> 2-Oxoglutarate + FADH2 (R03534, EC 1.1.99.2). Catalysed by 2-hydroxyglutarate dehydrogenase: L2HGDH (101677511).
Carbamate <=> Carbamoyl phosphate. ATP + Carbamate <=> ADP + Carbamoyl phosphate (R01395, EC 6.3.5.5). Catalysed by carbamoyl-phosphate synthase / aspartate carbamoyltransferase / dihydroorotase: CAD.
L-Selenocysteine <=> L-Alanine + Hydrogen selenide. L-Selenocysteine + Reduced acceptor <=> Hydrogen selenide + L-Alanine + Acceptor (R03599, EC 4.4.1.16). Catalysed by selenocysteine lyase: SCLY (101686413).
Hydrogen selenide <=> Selenophosphoric acid. ATP + Hydrogen selenide + H2O <=> AMP + Selenophosphoric acid + Orthophosphate (R03595, EC 2.7.9.3). Catalysed by selenide, water dikinase: SEPHS1 (101675304), SEPHS2 (101689693).
Selenophosphoric acid <=> L-Selenocysteinyl-tRNA(Sec). O-Phosphoseryl-tRNA(Sec) + Selenophosphoric acid + H2O <=> L-Selenocysteinyl-tRNA(Sec) + 2 Orthophosphate (R08224, EC 2.9.1.2). Catalysed by O-phospho-L-seryl-tRNASec:L-selenocysteinyl-tRNA synthase: SEPSECS (101688017).
(9Z,11E)-(13S)-13-Hydroperoxyoctadeca-9,11-dienoic acid <=> Linoleate. Linoleate + Oxygen <=> (9Z,11E)-(13S)-13-Hydroperoxyoctadeca-9,11-dienoic acid (R03626, EC 1.13.11.33). Catalysed by arachidonate 15-lipoxygenase: 101685913.
Linoleate <=> Phosphatidylcholine. Phosphatidylcholine + H2O <=> 1-Acyl-sn-glycero-3-phosphocholine + Linoleate (R07064, EC 3.1.1.4). Catalysed by secretory phospholipase A2: PLA2G2C, PLA2G2F, PLA2G12B, PLA2G2D, PLA2G5, PLA2G2E, PLA2G1B, PLA2G10, PLA2G12A, PLA2G3; phospholipase B1, membrane-associated: PLB1; cytosolic phospholipase A2: PLA2G4E, PLA2G4D, PLA2G4F, PLA2G4A, 101694107; calcium-independent phospholipase A2: PLA2G6; HRAS-like suppressor 3: 101675684, 101676773.
Glutaminyl-tRNA <=> L-Glutamine. ATP + L-Glutamine + tRNA(Gln) <=> AMP + Diphosphate + Glutaminyl-tRNA (R03652, EC 6.1.1.18). Catalysed by glutaminyl-tRNA synthetase: QARS1 (101686211).
L-Dopachrome <=> 5,6-Dihydroxyindole-2-carboxylate (R03673, EC 5.3.3.12). Catalysed by dopachrome tautomerase: DCT (101684393).
5,6-Dihydroxyindole-2-carboxylate <=> 5,6-Indolequinone-2-carboxylic acid. 2 5,6-Dihydroxyindole-2-carboxylate + Oxygen <=> 2 5,6-Indolequinone-2-carboxylic acid + 2 H2O (R08965, EC 1.14.18.-). Catalysed by tyrosinase-related protein 1: TYRP1 (101676363).
5,6-Dihydroxyindole <=> Indole-5,6-quinone. 2 5,6-Dihydroxyindole + Oxygen <=> 2 Indole-5,6-quinone + 2 H2O (R04884, EC 1.14.18.1). Catalysed by tyrosinase: TYR.
2-Dehydro-3-deoxy-L-fuconate <=> L-Fuconate. L-Fuconate <=> 2-Dehydro-3-deoxy-L-fuconate + H2O (R03688, EC 4.2.1.68). Catalysed by L-fuconate dehydratase: ENOSF1 (101692965).
Aminoacetone <=> Methylglyoxal. Aminoacetone + H2O + Oxygen <=> Methylglyoxal + Ammonia + Hydrogen peroxide (R02529, EC 1.4.3.21, 1.4.3.4). Catalysed by monoamine oxidase: 101673386, MAOB; primary-amine oxidase: AOC3, AOC2.
Linoleoyl-CoA <=> gamma-Linolenoyl-CoA. Linoleoyl-CoA + 2 Ferrocytochrome b5 + Oxygen + 2 H+ <=> gamma-Linolenoyl-CoA + 2 Ferricytochrome b5 + 2 H2O (R03814, EC 1.14.19.3). Catalysed by acyl-CoA 6-desaturase (Delta-6 desaturase): FADS2 (101675571).
Phylloquinone <=> Phylloquinol. Phylloquinone + NADH + H+ <=> Phylloquinol + NAD+ (R03816, EC 1.6.5.2). Catalysed by NAD(P)H dehydrogenase (quinone): NQO1.
Tryparedoxin <=> Tryparedoxin disulfide. 2'-Deoxyribonucleoside diphosphate + Tryparedoxin disulfide + H2O <=> Ribonucleoside diphosphate + Tryparedoxin (R08363, EC 1.17.4.1). Catalysed by ribonucleoside-diphosphate reductase subunit M1: RRM1; ribonucleoside-diphosphate reductase subunit M2: RRM2, RRM2B.
Protein lysine <=> Protein N6-methyl-L-lysine. Protein lysine + S-Adenosyl-L-methionine <=> Protein N6-methyl-L-lysine + S-Adenosyl-L-homocysteine (R03875, EC 2.1.1.354, 2.1.1.355, 2.1.1.356, 2.1.1.357, 2.1.1.359, 2.1.1.360, 2.1.1.361, 2.1.1.364, 2.1.1.367, 2.1.1.370, 2.1.1.371, 2.1.1.60). Catalysed by [histone H3]-lysine9 N-methyltransferase (ecotropic virus integration site 1 protein): MECOM (101684534); [histone H3]-lysine4 N-trimethyltransferase ASH1L: ASH1L (101692156); [histone H3]-lysine4 N-trimethyltransferase MLL1: KMT2A (101677851); [histone H3]-lysine4 N-trimethyltransferase MLL2: KMT2D (101672336); [histone H3]-lysine4 N-trimethyltransferase MLL3: KMT2C (101678014); [histone H3]-lysine4 N-trimethyltransferase MLL5: KMT2E (101688015); [histone H3]-lysine9 N-trimethyltransferase SUV39H: SUV39H1 (101675209), SUV39H2 (101693651); [histone H3]-lysine9 N-trimethyltransferase EHMT: EHMT1 (101672446), EHMT2 (101693123); [histone H3]-lysine4 N-trimethyltransferase SETD1: SETD1A (101676784), SETD1B (101682975); [histone H3]-lysine36 N-trimethyltransferase: SETD2 (101681942); [histone H3]-lysine36 N-dimethyltransferase NSD2: NSD2 (101690532); [histone H3]-lysine4 N-dimethyltransferase / [histone H3]-lysine27 N-dimethyltransferase: NSD3 (101692729); [histone H3]-lysine4/36 N-trimethyltransferase SMYD: SMYD3 (101687518), SMYD1 (101687854), SMYD2 (101694498); [histone H3]-lysine79 N-trimethyltransferase: DOT1L (101684140); [histone H4]-lysine20 N-methyltransferase SETD8: KMT5A (101688179); [histone H3]-lysine27 N-trimethyltransferase EZH2: EZH2 (101684407); [histone H3]-lysine4 N-methyltransferase: SETD7 (101689867); [histone H3]-lysine9 N-trimethyltransferase PRDM2: PRDM2 (101684472); [histone H3]-lysine36 N-dimethyltransferase SETMAR: 101676630; [histone H3]-lysine4 N-trimethyltransferase MLL4: KMT2B (101685930); [histone H3]-lysine36 N-dimethyltransferase NSD1: NSD1 (101692273); [histone H3]-lysine27 N-trimethyltransferase EZH1: EZH1 (101683241); [histone H3]-lysine9 N-trimethyltransferase SETDB2: SETDB2 (101680049); calmodulin-lysine N-methyltransferase: CAMKMT (101674032); [histone H4]-lysine20 N-methyltransferase PRDM6: PRDM6 (101672174); [histone H3]-lysine4 N-trimethyltransferase PRDM7/9: PRDM7 (101678565); [histone H3]-lysine9 N-methyltransferase: PRDM16 (101683225).
Protein N6-methyl-L-lysine <=> Protein N6,N6-dimethyl-L-lysine. S-Adenosyl-L-methionine + Protein N6-methyl-L-lysine <=> S-Adenosyl-L-homocysteine + Protein N6,N6-dimethyl-L-lysine (R04866, EC 2.1.1.354, 2.1.1.355, 2.1.1.356, 2.1.1.357, 2.1.1.359, 2.1.1.360, 2.1.1.362, 2.1.1.370, 2.1.1.371, 2.1.1.60). Catalysed by [histone H3]-lysine4 N-trimethyltransferase ASH1L: ASH1L; [histone H3]-lysine4 N-trimethyltransferase MLL1: KMT2A; [histone H3]-lysine4 N-trimethyltransferase MLL2: KMT2D; [histone H3]-lysine4 N-trimethyltransferase MLL3: KMT2C; [histone H3]-lysine4 N-trimethyltransferase MLL5: KMT2E; [histone H3]-lysine9 N-trimethyltransferase SUV39H: SUV39H1, SUV39H2; [histone H3]-lysine9 N-trimethyltransferase EHMT: EHMT1, EHMT2; [histone H3]-lysine4 N-trimethyltransferase SETD1: SETD1A, SETD1B; [histone H3]-lysine36 N-trimethyltransferase: SETD2; [histone H3]-lysine36 N-dimethyltransferase NSD2: NSD2; [histone H3]-lysine4 N-dimethyltransferase / [histone H3]-lysine27 N-dimethyltransferase: NSD3; [histone H3]-lysine4/36 N-trimethyltransferase SMYD: SMYD3, SMYD1, SMYD2; [histone H3]-lysine79 N-trimethyltransferase: DOT1L; [histone H4]-N-methyl-L-lysine20 N-methyltransferase: KMT5C (101671221), KMT5B (101680981); [histone H3]-lysine27 N-trimethyltransferase EZH2: EZH2; [histone H3]-lysine9 N-trimethyltransferase PRDM2: PRDM2; [histone H3]-lysine36 N-dimethyltransferase SETMAR: 101676630; [histone H3]-lysine4 N-trimethyltransferase MLL4: KMT2B; [histone H3]-lysine36 N-dimethyltransferase NSD1: NSD1; [histone H3]-lysine27 N-trimethyltransferase EZH1: EZH1; [histone H3]-lysine9 N-trimethyltransferase SETDB2: SETDB2; calmodulin-lysine N-methyltransferase: CAMKMT; [histone H3]-lysine4 N-trimethyltransferase PRDM7/9: PRDM7.
Protein N6,N6-dimethyl-L-lysine <=> Protein N6,N6,N6-trimethyl-L-lysine. S-Adenosyl-L-methionine + Protein N6,N6-dimethyl-L-lysine <=> S-Adenosyl-L-homocysteine + Protein N6,N6,N6-trimethyl-L-lysine (R04867, EC 2.1.1.354, 2.1.1.355, 2.1.1.356, 2.1.1.359, 2.1.1.360, 2.1.1.366, 2.1.1.60). Catalysed by [histone H3]-lysine4 N-trimethyltransferase ASH1L: ASH1L; [histone H3]-lysine4 N-trimethyltransferase MLL1: KMT2A; [histone H3]-lysine4 N-trimethyltransferase MLL2: KMT2D; [histone H3]-lysine4 N-trimethyltransferase MLL3: KMT2C; [histone H3]-lysine4 N-trimethyltransferase MLL5: KMT2E; [histone H3]-lysine9 N-trimethyltransferase SUV39H: SUV39H1, SUV39H2; [histone H3]-lysine9 N-trimethyltransferase EHMT: EHMT1, EHMT2; [histone H3]-N6,N6-dimethyl-lysine9 N-methyltransferase: SETDB1 (101677094); [histone H3]-lysine4 N-trimethyltransferase SETD1: SETD1A, SETD1B; [histone H3]-lysine36 N-trimethyltransferase: SETD2; [histone H3]-lysine36 N-dimethyltransferase NSD2: NSD2; [histone H3]-lysine4 N-dimethyltransferase / [histone H3]-lysine27 N-dimethyltransferase: NSD3; [histone H3]-lysine4/36 N-trimethyltransferase SMYD: SMYD3, SMYD1, SMYD2; [histone H3]-lysine79 N-trimethyltransferase: DOT1L; [histone H3]-lysine27 N-trimethyltransferase EZH2: EZH2; [histone H3]-lysine9 N-trimethyltransferase PRDM2: PRDM2; [histone H3]-lysine4 N-trimethyltransferase MLL4: KMT2B; [histone H3]-lysine36 N-dimethyltransferase NSD1: NSD1; [histone H3]-lysine27 N-trimethyltransferase EZH1: EZH1; [histone H3]-lysine9 N-trimethyltransferase SETDB2: SETDB2; calmodulin-lysine N-methyltransferase: CAMKMT; [histone H3]-lysine4 N-trimethyltransferase PRDM7/9: PRDM7.
Glutaminyl-tRNA <=> L-Glutamyl-tRNA(Gln). Glutaminyl-tRNA + L-Glutamate + Orthophosphate + ADP <=> L-Glutamyl-tRNA(Gln) + L-Glutamine + ATP + H2O (R03905, EC 6.3.5.7). Catalysed by aspartyl-tRNA(Asn)/glutamyl-tRNA(Gln) amidotransferase subunit A: QRSL1 (101671030); aspartyl-tRNA(Asn)/glutamyl-tRNA(Gln) amidotransferase subunit B: GATB (101669925); aspartyl-tRNA(Asn)/glutamyl-tRNA(Gln) amidotransferase subunit C: GATC (101680770).
Chondroitin <=> Dermatan (R04104, EC 5.1.3.19). Catalysed by chondroitin-glucuronate 5-epimerase: DSEL (101681674), DSE (101683856).
3-Hydroxyisovaleryl-CoA <=> 3-Methylcrotonyl-CoA. 3-Hydroxyisovaleryl-CoA <=> 3-Methylcrotonyl-CoA + H2O (R04137, EC 4.2.1.17). Catalysed by enoyl-CoA hydratase: ECHS1; enoyl-CoA hydratase / 3-hydroxyacyl-CoA dehydrogenase / 3,2-trans-enoyl-CoA isomerase: EHHADH; enoyl-CoA hydratase / long-chain 3-hydroxyacyl-CoA dehydrogenase: HADHA.
2-Acyl-1-alkyl-sn-glycero-3-phosphate <=> 1-Alkyl-2-acylglycerol. 2-Acyl-1-alkyl-sn-glycero-3-phosphate + H2O <=> 1-Alkyl-2-acylglycerol + Orthophosphate (R04162, EC 3.1.3.4). Catalysed by phospholipid phosphatase: PLPP3, PLPP2, PLPP1.
Globoside <=> alpha-D-Galactosyl-(1->4)-beta-D-galactosyl-(1->4)-beta-D-glucosyl-(1<->1)-ceramide. alpha-D-Galactosyl-(1->4)-beta-D-galactosyl-(1->4)-beta-D-glucosyl-(1<->1)-ceramide + N-Acetyl-D-galactosamine <=> Globoside + H2O (R04184, EC 3.2.1.52). Catalysed by hexosaminidase: HEXB, HEXA.
alpha-D-Galactosyl-(1->4)-beta-D-galactosyl-(1->4)-beta-D-glucosyl-(1<->1)-ceramide <=> Lactosylceramide. alpha-D-Galactosyl-(1->4)-beta-D-galactosyl-(1->4)-beta-D-glucosyl-(1<->1)-ceramide + H2O <=> D-Galactose + Lactosylceramide (R03618, EC 3.2.1.22). Catalysed by alpha-galactosidase: GLA.
(2S,3S)-3-Hydroxy-2-methylbutanoyl-CoA <=> 2-Methylacetoacetyl-CoA. (2S,3S)-3-Hydroxy-2-methylbutanoyl-CoA + NAD+ <=> 2-Methylacetoacetyl-CoA + NADH + H+ (R04203, EC 1.1.1.178, 1.1.1.35). Catalysed by 3-hydroxyacyl-CoA dehydrogenase: HADH; enoyl-CoA hydratase / 3-hydroxyacyl-CoA dehydrogenase / 3,2-trans-enoyl-CoA isomerase: EHHADH; 3-hydroxyacyl-CoA dehydrogenase / 3-hydroxy-2-methylbutyryl-CoA dehydrogenase: HSD17B10 (101693030).
(2S,3S)-3-Hydroxy-2-methylbutanoyl-CoA <=> 2-Methylbut-2-enoyl-CoA. (2S,3S)-3-Hydroxy-2-methylbutanoyl-CoA <=> 2-Methylbut-2-enoyl-CoA + H2O (R04204, EC 4.2.1.17). Catalysed by enoyl-CoA hydratase: ECHS1; enoyl-CoA hydratase / 3-hydroxyacyl-CoA dehydrogenase / 3,2-trans-enoyl-CoA isomerase: EHHADH; enoyl-CoA hydratase / long-chain 3-hydroxyacyl-CoA dehydrogenase: HADHA.
2-Methylbut-2-enoyl-CoA <=> (S)-2-Methylbutanoyl-CoA. (S)-2-Methylbutanoyl-CoA + Acceptor <=> 2-Methylbut-2-enoyl-CoA + Reduced acceptor (R03172, EC 1.3.8.1, 1.3.8.5, 1.3.8.7). Catalysed by butyryl-CoA dehydrogenase: ACADS; acyl-CoA dehydrogenase: ACADM; short-chain 2-methylacyl-CoA dehydrogenase: ACADSB.
2-Aminoethylphosphonate <=> CMP-2-aminoethylphosphonate. CTP + 2-Aminoethylphosphonate <=> Diphosphate + CMP-2-aminoethylphosphonate (R04247, EC 2.7.7.14). Catalysed by ethanolamine-phosphate cytidylyltransferase: PCYT2.
CMP-2-aminoethylphosphonate <=> Diacylglyceryl-2-aminoethylphosphonate. CMP-2-aminoethylphosphonate + 1,2-Diacyl-sn-glycerol <=> CMP + Diacylglyceryl-2-aminoethylphosphonate (R04920, EC 2.7.8.1). Catalysed by ethanolaminephosphotransferase: SELENOI; choline/ethanolamine phosphotransferase: CEPT1.
trans-3-Hydroxy-L-proline <=> 1-Pyrroline-2-carboxylate. trans-3-Hydroxy-L-proline <=> 1-Pyrroline-2-carboxylate + H2O (R04374, EC 4.2.1.77). Catalysed by trans-L-3-hydroxyproline dehydratase: L3HYPDH (101686493).
1-(1-Alkenyl)-sn-glycero-3-phosphoethanolamine <=> O-1-Alk-1-enyl-2-acyl-sn-glycero-3-phosphoethanolamine. Acyl-CoA + 1-(1-Alkenyl)-sn-glycero-3-phosphoethanolamine <=> CoA + O-1-Alk-1-enyl-2-acyl-sn-glycero-3-phosphoethanolamine (R04413, EC 2.3.1.121). Catalysed by lysophospholipid acyltransferase: LPCAT4.
O-1-Alk-1-enyl-2-acyl-sn-glycero-3-phosphoethanolamine <=> 1-Alkyl-2-acylglycerophosphoethanolamine. 1-Alkyl-2-acylglycerophosphoethanolamine + 2 Ferrocytochrome b5 + Oxygen + 2 H+ <=> O-1-Alk-1-enyl-2-acyl-sn-glycero-3-phosphoethanolamine + 2 Ferricytochrome b5 + 2 H2O (R04571, EC 1.14.19.77). Catalysed by plasmanylethanolamine desaturase: 101670792.
O-1-Alk-1-enyl-2-acyl-sn-glycero-3-phosphoethanolamine <=> 1-Alkenyl-2-acylglycerol. O-1-Alk-1-enyl-2-acyl-sn-glycero-3-phosphoethanolamine + CMP <=> 1-Alkenyl-2-acylglycerol + CDP-ethanolamine (R07384, EC 2.7.8.1). Catalysed by ethanolaminephosphotransferase: SELENOI; choline/ethanolamine phosphotransferase: CEPT1.
O-1-Alk-1-enyl-2-acyl-sn-glycero-3-phosphoethanolamine <=> 2-Acyl-1-(1-alkenyl)-sn-glycero-3-phosphate. O-1-Alk-1-enyl-2-acyl-sn-glycero-3-phosphoethanolamine + H2O <=> 2-Acyl-1-(1-alkenyl)-sn-glycero-3-phosphate + Ethanolamine (R07385, EC 3.1.4.4). Catalysed by phospholipase D1/2: PLD1, PLD2; phospholipase D3/4: PLD4, PLD3.
Phosphatidylinositol-3,4,5-trisphosphate <=> 1-Phosphatidyl-D-myo-inositol 4,5-bisphosphate. Phosphatidylinositol-3,4,5-trisphosphate + H2O <=> 1-Phosphatidyl-D-myo-inositol 4,5-bisphosphate + Orthophosphate (R04513, EC 3.1.3.67). Catalysed by phosphatidylinositol-3,4,5-trisphosphate 3-phosphatase and dual-specificity protein phosphatase PTEN: PTEN.
Phosphatidylinositol-3,4,5-trisphosphate <=> 1-Phosphatidyl-D-myo-inositol 4,5-bisphosphate. ATP + 1-Phosphatidyl-D-myo-inositol 4,5-bisphosphate <=> ADP + Phosphatidylinositol-3,4,5-trisphosphate (R04545, EC 2.7.1.153). Catalysed by phosphatidylinositol-4,5-bisphosphate 3-kinase catalytic subunit alpha/beta/delta: PIK3CD (101676567), PIK3CB (101681650), PIK3CA (101684443); phosphatidylinositol-4,5-bisphosphate 3-kinase catalytic subunit gamma: PIK3CG (101681462).
D-Galactosyl-N-acetyl-D-galactosaminyl-(N-acetylneuraminyl)-D-galactosyl-D-glucosylceramide <=> N-Acetyl-D-galactosaminyl-(N-acetylneuraminyl)-D-galactosyl-D-glucosylceramide. D-Galactosyl-N-acetyl-D-galactosaminyl-(N-acetylneuraminyl)-D-galactosyl-D-glucosylceramide + H2O <=> N-Acetyl-D-galactosaminyl-(N-acetylneuraminyl)-D-galactosyl-D-glucosylceramide + D-Galactose (R04633, EC 3.2.1.23). Catalysed by beta-galactosidase: TMPPE.
N-Acetyl-D-galactosaminyl-(N-acetylneuraminyl)-D-galactosyl-D-glucosylceramide <=> GM3. N-Acetyl-D-galactosaminyl-(N-acetylneuraminyl)-D-galactosyl-D-glucosylceramide + H2O <=> GM3 + N-Acetyl-D-galactosamine (R04586, EC 3.2.1.52). Catalysed by hexosaminidase: HEXB, HEXA.
GM3 <=> Lactosylceramide. Lactosylceramide + N-Acetylneuraminate <=> GM3 + H2O (R03491, EC 3.2.1.18). Catalysed by sialidase-1: NEU1; sialidase-2/3/4: NEU4, NEU2, NEU3.
17alpha,21-Dihydroxy-5beta-pregnane-3,11,20-trione <=> Cortisone. 17alpha,21-Dihydroxy-5beta-pregnane-3,11,20-trione + NADP+ <=> Cortisone + NADPH + H+ (R02893, EC 1.3.1.3). Catalysed by 3-oxo-5-beta-steroid 4-dehydrogenase: AKR1D1.
Dihydrocortisol <=> Cortisol. Dihydrocortisol + NADP+ <=> Cortisol + NADPH + H+ (R02841, EC 1.3.1.3). Catalysed by 3-oxo-5-beta-steroid 4-dehydrogenase: AKR1D1.
21-Deoxycortisol <=> 11beta-Hydroxyprogesterone. 21-Deoxycortisol + [Oxidized NADPH---hemoprotein reductase] + H2O <=> 11beta-Hydroxyprogesterone + [Reduced NADPH---hemoprotein reductase] + Oxygen (R04852, EC 1.14.14.19). Catalysed by steroid 17alpha-monooxygenase / 17alpha-hydroxyprogesterone deacetylase: 101671806.
5-Hydroxyindoleacetaldehyde <=> 5-Hydroxyindoleacetate. 5-Hydroxyindoleacetaldehyde + NAD+ + H2O <=> 5-Hydroxyindoleacetate + H+ + NADH (R04903, EC 1.2.1.3). Catalysed by aldehyde dehydrogenase (NAD+): ALDH2, ALDH16A1, ALDH3A2, ALDH1B1; aldehyde dehydrogenase family 9 member A1: ALDH9A1; aldehyde dehydrogenase family 7 member A1: ALDH7A1.
5-Hydroxyindoleacetaldehyde <=> 5-Hydroxyindoleacetate. 5-Hydroxyindoleacetaldehyde + Oxygen + H2O <=> 5-Hydroxyindoleacetate + Hydrogen peroxide (R04904, EC 1.2.3.1). Catalysed by aldehyde oxidase: 101693479, AOX1.
5-Hydroxykynurenamine <=> 4,6-Dihydroxyquinoline. 5-Hydroxykynurenamine + H2O + Oxygen <=> 4,6-Dihydroxyquinoline + Ammonia + Hydrogen peroxide + H2O (R04908, EC 1.4.3.4). Catalysed by monoamine oxidase: 101673386, MAOB.
5-Hydroxykynurenamine <=> 5-Hydroxykynurenine. 5-Hydroxykynurenamine + CO2 <=> 5-Hydroxykynurenine (R04909, EC 4.1.1.28). Catalysed by aromatic-L-amino-acid/L-tryptophan decarboxylase: DDC.
Se-Methyl-L-selenocysteine <=> Methaneselenol. Se-Methyl-L-selenocysteine + H2O <=> Pyruvate + Ammonia + Methaneselenol (R09366, EC 4.4.1.1, 4.4.1.13). Catalysed by kynurenine---oxoglutarate transaminase / cysteine-S-conjugate beta-lyase / glutamine---phenylpyruvate transaminase: KYAT3, KYAT1; cystathionine gamma-lyase: CTH.
L-Selenocystathionine <=> Selenohomocysteine. L-Selenocystathionine + H2O <=> Selenohomocysteine + Ammonia + Pyruvate (R04941, EC 4.4.1.13). Catalysed by kynurenine---oxoglutarate transaminase / cysteine-S-conjugate beta-lyase / glutamine---phenylpyruvate transaminase: KYAT3, KYAT1.
Selenohomocysteine <=> L-Selenomethionine. Selenohomocysteine + 5-Methyltetrahydropteroyltri-L-glutamate <=> L-Selenomethionine + Tetrahydropteroyltri-L-glutamate (R09365, EC 2.1.1.13). Catalysed by 5-methyltetrahydrofolate--homocysteine methyltransferase: MTR.
L-Selenomethionine <=> Methaneselenol. L-Selenomethionine + H2O <=> Methaneselenol + Ammonia + 2-Oxobutanoate (R04770, EC 4.4.1.1). Catalysed by cystathionine gamma-lyase: CTH.
L-Selenomethionine <=> Selenomethionyl-tRNA(Met). ATP + L-Selenomethionine + tRNA(Met) <=> AMP + Diphosphate + Selenomethionyl-tRNA(Met) (R04773, EC 6.1.1.10). Catalysed by methionyl-tRNA synthetase: MARS2 (101685169), MARS1 (101685278).
D-Urobilinogen <=> Bilirubin beta-diglucuronide. Bilirubin beta-diglucuronide + 2 H2O + 3 Reduced acceptor <=> D-Urobilinogen + 2 D-Glucuronate + 3 Acceptor (R04979, EC 3.2.1.31). Catalysed by beta-glucuronidase: GUSB.
GA1 <=> GA2. GA1 + H2O <=> GA2 + D-Galactose (R05112, EC 3.2.1.23). Catalysed by beta-galactosidase: TMPPE.
GA2 <=> Lactosylceramide. GA2 + H2O <=> Lactosylceramide + N-Acetyl-D-galactosamine (R03492, EC 3.2.1.52). Catalysed by hexosaminidase: HEXB, HEXA.
trans-3-Chloroacrylic acid <=> trans-3-Chloroallyl aldehyde. trans-3-Chloroallyl aldehyde + H2O <=> trans-3-Chloroacrylic acid + 2 H+ (R05237, EC 1.2.1.3). Catalysed by aldehyde dehydrogenase (NAD+): ALDH2, ALDH16A1, ALDH3A2, ALDH1B1.
trans-3-Chloroallyl aldehyde <=> trans-3-Chloro-2-propene-1-ol. trans-3-Chloro-2-propene-1-ol + NAD+ <=> trans-3-Chloroallyl aldehyde + NADH + H+ (R05233, EC 1.1.1.1). Catalysed by S-(hydroxymethyl)glutathione dehydrogenase / alcohol dehydrogenase: ADH5.
cis-3-Chloroacrylic acid <=> cis-3-Chloroallyl aldehyde. cis-3-Chloroallyl aldehyde + H2O <=> cis-3-Chloroacrylic acid + 2 H+ (R05238, EC 1.2.1.3). Catalysed by aldehyde dehydrogenase (NAD+): ALDH2, ALDH16A1, ALDH3A2, ALDH1B1.
cis-3-Chloroallyl aldehyde <=> cis-3-Chloro-2-propene-1-ol. cis-3-Chloro-2-propene-1-ol + NAD+ <=> cis-3-Chloroallyl aldehyde + NADH + H+ (R05234, EC 1.1.1.1). Catalysed by S-(hydroxymethyl)glutathione dehydrogenase / alcohol dehydrogenase: ADH5.
Chloroacetic acid <=> Chloroacetaldehyde. Chloroacetaldehyde + NAD+ + H2O <=> Chloroacetic acid + NADH + H+ (R05286, EC 1.2.1.3). Catalysed by aldehyde dehydrogenase (NAD+): ALDH2, ALDH16A1, ALDH3A2, ALDH1B1.
cis-2-Chloro-4-carboxymethylenebut-2-en-1,4-olide <=> 2-Chloromaleylacetate. cis-2-Chloro-4-carboxymethylenebut-2-en-1,4-olide + H2O <=> 2-Chloromaleylacetate (R05511, EC 3.1.1.45). Catalysed by carboxymethylenebutenolidase: CMBL.
Reduced riboflavin <=> Riboflavin. Reduced riboflavin + NADP+ <=> Riboflavin + NADPH + H+ (R05707, EC 1.5.1.30). Catalysed by biliverdin reductase / flavin reductase: BLVRB.
1-Phosphatidyl-1D-myo-inositol 3,5-bisphosphate <=> 1-Phosphatidyl-1D-myo-inositol 3-phosphate. ATP + 1-Phosphatidyl-1D-myo-inositol 3-phosphate <=> ADP + 1-Phosphatidyl-1D-myo-inositol 3,5-bisphosphate (R05802, EC 2.7.1.150). Catalysed by 1-phosphatidylinositol-3-phosphate 5-kinase: PIKFYVE (101683115).
Sialyl-Tn antigen <=> Tn antigen. CMP-N-acetylneuraminate + Tn antigen <=> CMP + Sialyl-Tn antigen (R05911, EC 2.4.3.3). Catalysed by alpha-N-acetylgalactosaminide alpha-2,6-sialyltransferase (sialyltransferase 7A): ST6GALNAC1.
GT1aalpha <=> GD1a. CMP-N-acetylneuraminate + GD1a <=> CMP + GT1aalpha (R05945). Catalysed by N-acetylgalactosaminide alpha-2,6-sialyltransferase (sialyltransferase 7F): ST6GALNAC6 (101672342).
GQ1balpha <=> GT1b. CMP-N-acetylneuraminate + GT1b <=> CMP + GQ1balpha (R05951). Catalysed by N-acetylgalactosaminide alpha-2,6-sialyltransferase (sialyltransferase 7F): ST6GALNAC6.
GD1a <=> GM1b. CMP-N-acetylneuraminate + GM1b <=> CMP + GD1a (R05959, EC 2.4.3.7). Catalysed by N-acetylgalactosaminide alpha-2,6-sialyltransferase (sialyltransferase 7C): ST6GALNAC3; N-acetylgalactosaminide alpha-2,6-sialyltransferase (sialyltransferase 7D): ST6GALNAC4; N-acetylgalactosaminide alpha-2,6-sialyltransferase (sialyltransferase 7E): ST6GALNAC5 (101676318); N-acetylgalactosaminide alpha-2,6-sialyltransferase (sialyltransferase 7F): ST6GALNAC6.
Forssman antigen <=> Globoside. UDP-N-acetyl-D-galactosamine + Globoside <=> UDP + Forssman antigen (R05965, EC 2.4.1.88). Catalysed by globoside alpha-N-acetylgalactosaminyltransferase: GBGT1.
Forssman antigen <=> Globoside. H2O + Forssman antigen <=> N-Acetyl-D-galactosamine + Globoside (R05966, EC 3.2.1.49). Catalysed by alpha-N-acetylgalactosaminidase: NAGA (101673551).
Globo-H <=> Galactosylgloboside. GDP-L-fucose + Galactosylgloboside <=> GDP + Globo-H (R05968, EC 2.4.1.69). Catalysed by galactoside 2-L-fucosyltransferase 1/2: FUT2, 101671981, FUT1.
Sialyl-3-paragloboside <=> IV3NeuAc,III3Fuc-nLc4Cer. GDP-L-fucose + Sialyl-3-paragloboside <=> GDP + IV3NeuAc,III3Fuc-nLc4Cer (R06075, EC 2.4.1.-). Catalysed by galactoside alpha-1,3-fucosyltransferase 4: FUT4; galactoside alpha-1,3-fucosyltransferase 7: FUT7 (101687806).
Type IA glycolipid <=> IV2Fuc-Lc4Cer. UDP-N-acetyl-D-galactosamine + IV2Fuc-Lc4Cer <=> UDP + Type IA glycolipid (R06167, EC 2.4.1.40). Catalysed by histo-blood group ABO system transferase: 101679038, ABO, 106004543.
L-Allothreonine <=> Glycine. L-Allothreonine <=> Glycine + Acetaldehyde (R06171, EC 4.1.2.48). Catalysed by threonine aldolase: 101675884.
Type II A antigen <=> IV2Fuc-nLc4Cer. UDP-N-acetyl-D-galactosamine + IV2Fuc-nLc4Cer <=> UDP + Type II A antigen (R06187, EC 2.4.1.40). Catalysed by histo-blood group ABO system transferase: 101679038, ABO, 106004543.
Gal-TypeIIA glycolipid <=> Type IIIH glycolipid. GDP-L-fucose + Gal-TypeIIA glycolipid <=> GDP + Type IIIH glycolipid (R06031, EC 2.4.1.69). Catalysed by galactoside 2-L-fucosyltransferase 1/2: FUT2, 101671981, FUT1.

Name of this pathway: Metabolic pathways - Mustela putorius furo (domestic ferret)
KEGG pathway mpuf01100
